Model Exported from COBRA Toolbox (Lishijiagg/GEMs-butyrate): Pentose and glucuronate interconversions
Organism: Bacteroides fragilis 638R
9 reactions and 15 genes.

1. arabinose-5-phosphate isomerase (A5PISO), EC 5.3.1.13
   D-ribulose 5-phosphate(2-) <-> D-Arabinose 5-phosphate  (cytoplasm)
   Genes: 862962.26.peg.123

2. glucuronate isomerase (D-glucuronate) (GUI1), EC 5.3.1.12
   D-glucuronate <-> D-Fructuronate  (cytoplasm)
   Genes: 862962.26.peg.2449

3. Mannonate oxidoreductase (MANAO), EC 1.1.1.57
   D-Mannonate + NAD+ <-> D-Fructuronate + H+ + NADH  (cytoplasm)
   Genes: 862962.26.peg.129

4. glucuronate isomerase (D-galacturonate) (GUI2), EC 5.3.1.12
   D-Galacturonate <-> D-Tagaturonate  (cytoplasm)
   Genes: 862962.26.peg.2449

5. D-mannonate hydrolyase (MNNH), EC 4.2.1.8
   D-Mannonate -> 2-Dehydro-3-deoxy-D-gluconate + H2O  (cytoplasm)
   Genes: 862962.26.peg.128

6. 2-dehydro-3-deoxygluconokinase (DDGLK), EC 2.7.1.178, 2.7.1.45
   2-Dehydro-3-deoxy-D-gluconate + ATP -> 2-Dehydro-3-deoxy-D-gluconate 6-phosphate + ADP + H+  (cytoplasm)
   Genes: 862962.26.peg.2807

7. L-ribulose-5-phosphate 3-epimerase (RB5PE)
   L-Ribulose 5-phosphate <-> L-Xylulose 5-phosphate  (cytoplasm)
   Genes: 862962.26.peg.3896

8. UDPglucoseNAD+ oxidoreductase (UDPGDr), EC 1.1.1.22
   H2O + 2 NAD+ + UDPglucose <-> 3 H+ + 2 NADH + UDP-D-glucuronate  (cytoplasm)
   Genes: 862962.26.peg.4671 or 862962.26.peg.804 or 862962.26.peg.824 or 862962.26.peg.1557 or 862962.26.peg.1099 or 862962.26.peg.808 or 862962.26.peg.823 or 862962.26.peg.2453

9. xylose isomerase (XYLI1), EC 5.3.1.5
   aldehydo-D-xylose <-> D-xylulose  (cytoplasm)
   Genes: 862962.26.peg.2419